Pathway: Aminoacyl-tRNA biosynthesis - Chlamydia trachomatis J/6276tet1
KEGG pathway ctjt00970
Organism: Chlamydia trachomatis J/6276tet1 (Prokaryotes > Bacteria > Chlamydiota > Chlamydia)
Genes are placed on KEGG's reference pathway by orthology. The organism may not use every step.
Class: Genetic Information Processing > Translation

[Reactions]
* L-Tyrosine => L-Tyrosyl-tRNA(Tyr). ATP + L-Tyrosine + tRNA(Tyr) <=> AMP + Diphosphate + L-Tyrosyl-tRNA(Tyr) (R02918, EC 6.1.1.1). Catalysed by tyrosyl-tRNA synthetase: CTJTET1_00330.
* L-Alanine => L-Alanyl-tRNA. ATP + L-Alanine + tRNA(Ala) <=> AMP + Diphosphate + L-Alanyl-tRNA (R03038, EC 6.1.1.7). Catalysed by alanyl-tRNA synthetase: alaS (CTJTET1_04005), alaS (CTJTET1_04160).
* L-Arginine => L-Arginyl-tRNA(Arg). ATP + L-Arginine + tRNA(Arg) <=> AMP + Diphosphate + L-Arginyl-tRNA(Arg) (R03646, EC 6.1.1.19). Catalysed by arginyl-tRNA synthetase: argS (CTJTET1_02395).
* L-Asparaginyl-tRNA(Asn) => L-Aspartyl-tRNA(Asn). L-Asparaginyl-tRNA(Asn) + L-Glutamate + Orthophosphate + ADP <=> L-Aspartyl-tRNA(Asn) + L-Glutamine + ATP + H2O (R04212, EC 6.3.5.6). Catalysed by aspartyl-tRNA(Asn)/glutamyl-tRNA(Gln) amidotransferase subunit A: gatA (CTJTET1_00020); aspartyl-tRNA(Asn)/glutamyl-tRNA(Gln) amidotransferase subunit B: gatB (CTJTET1_00025); aspartyl-tRNA(Asn)/glutamyl-tRNA(Gln) amidotransferase subunit C: gatC (CTJTET1_00015).
* L-Cysteine => L-Cysteinyl-tRNA(Cys). ATP + L-Cysteine + tRNA(Cys) <=> AMP + Diphosphate + L-Cysteinyl-tRNA(Cys) (R03650, EC 6.1.1.16). Catalysed by cysteinyl-tRNA synthetase: cysS (CTJTET1_04340).
* Glutaminyl-tRNA => L-Glutamyl-tRNA(Gln). Glutaminyl-tRNA + L-Glutamate + Orthophosphate + ADP <=> L-Glutamyl-tRNA(Gln) + L-Glutamine + ATP + H2O (R03905, EC 6.3.5.7). Catalysed by aspartyl-tRNA(Asn)/glutamyl-tRNA(Gln) amidotransferase subunit A: gatA; aspartyl-tRNA(Asn)/glutamyl-tRNA(Gln) amidotransferase subunit B: gatB; aspartyl-tRNA(Asn)/glutamyl-tRNA(Gln) amidotransferase subunit C: gatC.
* Glycine => Glycyl-tRNA(Gly). ATP + Glycine + tRNA(Gly) <=> AMP + Diphosphate + Glycyl-tRNA(Gly) (R03654, EC 6.1.1.14). Catalysed by glycyl-tRNA synthetase: CTJTET1_04415.
* L-Histidine => L-Histidyl-tRNA(His). ATP + L-Histidine + tRNA(His) <=> AMP + Diphosphate + L-Histidyl-tRNA(His) (R03655, EC 6.1.1.21). Catalysed by histidyl-tRNA synthetase: hisS (CTJTET1_02880).
* L-Isoleucine => L-Isoleucyl-tRNA(Ile). ATP + L-Isoleucine + tRNA(Ile) <=> AMP + Diphosphate + L-Isoleucyl-tRNA(Ile) (R03656, EC 6.1.1.5). Catalysed by isoleucyl-tRNA synthetase: ileS (CTJTET1_00105).
* L-Leucine => L-Leucyl-tRNA. ATP + L-Leucine + tRNA(Leu) <=> AMP + Diphosphate + L-Leucyl-tRNA (R03657, EC 6.1.1.4). Catalysed by leucyl-tRNA synthetase: leuS (CTJTET1_01090).
* L-Lysine => L-Lysyl-tRNA. ATP + L-Lysine + tRNA(Lys) <=> AMP + Diphosphate + L-Lysyl-tRNA (R03658, EC 6.1.1.6). Catalysed by lysyl-tRNA synthetase, class II: lysS (CTJTET1_04335).
* L-Methionine => L-Methionyl-tRNA. ATP + L-Methionine + tRNA(Met) <=> AMP + Diphosphate + L-Methionyl-tRNA (R03659, EC 6.1.1.10). Catalysed by methionyl-tRNA synthetase: CTJTET1_00170.
* L-Methionyl-tRNA + 10-Formyltetrahydrofolate <=> Tetrahydrofolate + N-Formylmethionyl-tRNA (R03940, EC 2.1.2.9). Catalysed by methionyl-tRNA formyltransferase: fmt (CTJTET1_02815).
* L-Phenylalanine => L-Phenylalanyl-tRNA(Phe). ATP + L-Phenylalanine + tRNA(Phe) <=> AMP + Diphosphate + L-Phenylalanyl-tRNA(Phe) (R03660, EC 6.1.1.20). Catalysed by phenylalanyl-tRNA synthetase alpha chain: pheS (CTJTET1_04640); phenylalanyl-tRNA synthetase beta chain: pheT (CTJTET1_02510).
* L-Proline => L-Prolyl-tRNA(Pro). ATP + L-Proline + tRNA(Pro) <=> AMP + Diphosphate + L-Prolyl-tRNA(Pro) (R03661, EC 6.1.1.15). Catalysed by prolyl-tRNA synthetase: CTJTET1_02055.
* L-Serine => L-Seryl-tRNA(Ser). ATP + L-Serine + tRNA(Ser) <=> AMP + Diphosphate + L-Seryl-tRNA(Ser) (R03662, EC 6.1.1.11). Catalysed by seryl-tRNA synthetase: CTJTET1_03900.
* L-Threonine => L-Threonyl-tRNA(Thr). ATP + L-Threonine + tRNA(Thr) <=> AMP + Diphosphate + L-Threonyl-tRNA(Thr) (R03663, EC 6.1.1.3). Catalysed by threonyl-tRNA synthetase: thrS (CTJTET1_03090).
* L-Tryptophan => L-Tryptophanyl-tRNA(Trp). ATP + L-Tryptophan + tRNA(Trp) <=> AMP + Diphosphate + L-Tryptophanyl-tRNA(Trp) (R03664, EC 6.1.1.2). Catalysed by tryptophanyl-tRNA synthetase: CTJTET1_03110.
* L-Valine => L-Valyl-tRNA(Val). ATP + L-Valine + tRNA(Val) <=> AMP + Diphosphate + L-Valyl-tRNA(Val) (R03665, EC 6.1.1.9). Catalysed by valyl-tRNA synthetase: valS (CTJTET1_01560).
* L-Aspartate => L-Aspartyl-tRNA(Asp). tRNA(Asp) + L-Aspartate + ATP <=> L-Aspartyl-tRNA(Asp) + Diphosphate + AMP (R05577, EC 6.1.1.12). Catalysed by aspartyl-tRNA synthetase: aspS (CTJTET1_02875).
* L-Glutamate => L-Glutamyl-tRNA(Glu). tRNA(Glu) + L-Glutamate + ATP <=> L-Glutamyl-tRNA(Glu) + Diphosphate + AMP (R05578, EC 6.1.1.17). Catalysed by glutamyl-tRNA synthetase: gltX (CTJTET1_02340).
* L-Serine => L-Seryl-tRNA(Sec). ATP + L-Serine + tRNA(Sec) <=> AMP + Diphosphate + L-Seryl-tRNA(Sec) (R08218, EC 6.1.1.11). Catalysed by seryl-tRNA synthetase: CTJTET1_03900.

[Other genes on the map]
* CTJTET1_t04910: tRNA-Ala [K14218]
* CTJTET1_t04872: tRNA-Ala [K14218]
* CTJTET1_t04896: tRNA-Arg [K14219]
* CTJTET1_t04912: tRNA-Arg [K14219]
* CTJTET1_t04906: tRNA-Arg [K14219]
* CTJTET1_t04862: tRNA-Asn [K14220]
* CTJTET1_t04878: tRNA-Asp [K14221]
* CTJTET1_t04926: tRNA-Cys [K14222]
* CTJTET1_t04928: tRNA-Gln [K14223]
* CTJTET1_t04918: tRNA-Glu [K14224]
* CTJTET1_t04920: tRNA-Gly [K14225]
* CTJTET1_t04922: tRNA-Gly [K14225]
* CTJTET1_t04924: tRNA-His [K14226]
* CTJTET1_t04870: tRNA-Ile [K14227]
* CTJTET1_t04894: tRNA-Leu [K14228]
* CTJTET1_t04902: tRNA-Leu [K14228]
* CTJTET1_t04904: tRNA-Leu [K14228]
* CTJTET1_t04898: tRNA-Leu [K14228]
* CTJTET1_t04934: tRNA-Leu [K14228]
* CTJTET1_t04916: tRNA-Lys [K14229]
* CTJTET1_t04874: tRNA-Met [K14230]
* CTJTET1_t04886: tRNA-Met [K14230]
* CTJTET1_t04876: tRNA-Met [K14230]
* CTJTET1_t04892: tRNA-Phe [K14231]
* CTJTET1_t04908: tRNA-Pro [K14232]
* CTJTET1_t04864: tRNA-Pro [K14232]
* CTJTET1_t04888: tRNA-Ser [K14233]
* CTJTET1_t04900: tRNA-Ser [K14233]
* CTJTET1_t04890: tRNA-Ser [K14233]
* CTJTET1_t04932: tRNA-Ser [K14233]
* CTJTET1_t04914: tRNA-Thr [K14234]
* CTJTET1_t04866: tRNA-Thr [K14234]
* CTJTET1_t04884: tRNA-Thr [K14234]
* CTJTET1_t04882: tRNA-Trp [K14235]
* CTJTET1_t04868: tRNA-Tyr [K14236]
* CTJTET1_t04880: tRNA-Val [K14237]
* CTJTET1_t04930: tRNA-Val [K14237]
